BPE_RA4 (Devlin-Moyer/macaw): Butanoate metabolism
Organism: an organism or community that the file does not name
12 reactions and 30 genes.

reaction | equation | compartment | EC | gene rule | PMID
R00215: (R)-Malate:NAD+ oxidoreductase (decarboxylating) | NAD+ + (R)-Malate ⇌ NADH + CO2 + Pyruvate + H+ | system | 1.1.1.83 | BP2291 | -
R01087: Maleate cis-trans-isomerase | Maleic acid ⇌ Fumarate | system | 5.2.1.1 | BP0579 or BP1955 or BP3498 | -
R01174: butanoyl-CoA:phosphate butanoyltransferase | Orthophosphate + Butanoyl-CoA ⇌ CoA + Butanoylphosphate | system | 2.3.1.19 | BP1004 | -
R01179: butanoyl-CoA:acetate CoA-transferase | Acetate + Butanoyl-CoA ⇌ Acetyl-CoA + Butanoic acid | system | 2.8.3.8 | BP1789 | -
R02855: (R)-Acetoin:NAD+ oxidoreductase | NADH + H+ + Diacetyl → NAD+ + (R)-Acetoin | system | 1.1.1.303 | BP2554 or BP2854 or BP1128 or BP1785 or BP2841 or BP1668 or BP0859 or BP1923 or BP0229 or BP0464 or BP2454 or BP1645 or BP0466 or BP2770 or BP0813 or BP1581 or BP3542 or BP1103 | -
R02946: (R,R)-Butane-2,3-diol:NAD+ oxidoreductase | NAD+ + (R,R)-Butane-2,3-diol ⇌ NADH + H+ + (R)-Acetoin | system | 1.1.1.4 | BP2554 or BP2854 or BP1128 or BP1785 or BP2841 or BP1668 or BP0859 or BP1923 or BP0229 or BP0464 or BP2454 or BP1645 or BP0466 or BP2770 or BP0813 or BP1581 or BP3542 or BP1103 | -
R10505: meso-2,3-butanediol:NAD+ oxidoreductase [(R)-acetoin forming] | NAD+ + meso-2,3-Butanediol ⇌ NADH + H+ + (R)-Acetoin | system | 1.1.1.- | BP2554 or BP2854 or BP1128 or BP1785 or BP2841 or BP1668 or BP0859 or BP1923 or BP0229 or BP0464 or BP2454 or BP1222 or BP1645 or BP0466 or BP2770 or BP2726 or BP0813 or BP1581 or BP1686 or BP3542 or BP1103 | -
R03534: 2-Hydroxyglutarate:(acceptor) 2-oxidoreductase | 2-Oxoglutarate + FADH2 → FAD + 2-Hydroxyglutarate | system | 1.1.99.2 | BP3253 | -
R03707: (S,S)-Butane-2,3-diol:NAD+ oxidoreductase | NAD+ + (S,S)-Butane-2,3-diol ⇌ NADH + H+ + (S)-Acetoin | system | 1.1.1.76 | BP2554 or BP2854 or BP1128 or BP1785 or BP2841 or BP1668 or BP0859 or BP1923 or BP0229 or BP0464 or BP2454 or BP1222 or BP1645 or BP0466 or BP2770 or BP2726 or BP0813 or BP1581 or BP1686 or BP3542 or BP1103 | -
R05118: rxn06858 | H2O + Poly-beta-hydroxybutyrate ⇌ (R)-3-((R)-3-Hydroxybutanoyloxy)butanoate + Poly[(R)-3-hydroxybutanoate]x | system | 3.1.1.75 | BP3580 | -
R09078: (S)-acetoin:NAD+ oxidoreductase | NADH + H+ + Diacetyl → NAD+ + (S)-Acetoin | system | 1.1.1.304 | BP2554 or BP2854 or BP1128 or BP1785 or BP2841 or BP1668 or BP0859 or BP1923 or BP0229 or BP0464 or BP2454 or BP1222 or BP1645 or BP0466 or BP2770 or BP2726 or BP0813 or BP1581 or BP1686 or BP3542 or BP1103 | -
R09280: succinate-semialdehyde:NADP+ oxidoreductase (CoA-acylating) | NADPH + H+ + Succinyl-CoA ⇌ NADP+ + CoA + Succinate semialdehyde | system | 1.2.1.76 | BP0919 | -